One subsystem of AGORA2 Streptococcus pneumoniae GA47751, a genome-scale metabolic model of Streptococcus pneumoniae GA47751, version 2.01: 3 reactions and 4 genes.

1. 2-Oxobutanoate formate lyase, EC 2.3.1.54
   2-Oxobutanoate + CoA -> Formate + Propanoyl-CoA  (cytosol)
   Genes: SPAR104_RS05175 or SPAR104_RS04185
   MetaNetX MNXR3938

2. Phosphate acetyltransferase, EC 2.3.1.8
   phosphate + Propanoyl-CoA -> CoA + Propanoyl phosphate  (cytosol)
   Genes: SPAR104_RS08810
   MetaNetX MNXR4501

3. Propionate kinase, EC 2.7.2.1
   ADP + Propanoyl phosphate <-> ATP + Propionate  (cytosol)
   Genes: SPAR104_RS13340
   MetaNetX MNXR4375

Subsystem: Propanoate metabolism